Amino sugar and nucleotide sugar metabolism in Lactiplantibacillus plantarum
Subsystem of Lactobacillus plantarum strain CIF17AN2 (Tjmoutinho/Lactobacillus), a genome-scale metabolic model of Lactiplantibacillus plantarum. It holds 15 reactions and 17 genes.
The model file names no subsystems; reactions are grouped by the subsystem or pathway that their identifiers have in BiGG, VMH, KEGG or MetaCyc, so a group may be only a fragment of its pathway.

1. N-Acetylneuraminate pyruvate-lyase (N-acetyl-D-mannosamine-forming), EC 2.7.1.59, 4.1.3.3, 4.2.1.66
   Neu5Ac ⇌ Pyruvate + N-Acetyl-D-mannosamine  (cytosol)
   Genes: 1590_._344_._peg_._88 or 1590_._344_._peg_._88

2. ATP:N-acyl-D-mannosamine 6-phosphotransferase, EC 2.7.1.60
   ATP + N-Acetyl-D-mannosamine ⇌ ADP + H+ + N-Acetylmannosamine 6-phosphate  (cytosol)
   Genes: 1590_._344_._peg_._2460 or 1590_._344_._peg_._89

3. N-Acetyl-D-glucosamine 6-phosphate 2-epimerase, EC 5.1.3.9
   N-Acetyl-D-glucosamine 6-phosphate ⇌ N-Acetylmannosamine 6-phosphate  (cytosol)
   Genes: 1590_._344_._peg_._87

4. CDP-3,6-dideoxy-D-glucose 2-epimerase, EC 5.1.3.10
   CDPparatose ⇌ CDPtyvelose  (cytosol)
   Genes: 1590_._344_._peg_._2027

5. N-Acetyl-D-glucosamine-6-phosphate amidohydrolase, EC 3.5.1.25
   H2O + N-Acetyl-D-glucosamine 6-phosphate ⇌ Acetate + D-Glucosamine phosphate  (cytosol)
   Genes: 1590_._344_._peg_._2234

6. D-glucosamine-6-phosphate aminohydrolase (ketol isomerizing), EC 3.5.99.6
   H2O + D-Glucosamine phosphate → NH3 + D-fructose-6-phosphate  (cytosol)
   Genes: 1590_._344_._peg_._396

7. D-Glucosamine 1-phosphate 1,6-phosphomutase, EC 5.4.2.10
   D-Glucosamine1-phosphate ⇌ D-Glucosamine phosphate  (cytosol)
   Genes: 1590_._344_._peg_._1393

8. UDP-N-acetylmuramate:NADP+ oxidoreductase, EC 1.1.1.158, 1.3.1.98
   NADP + UDP-MurNAc ⇌ NADPH + H+ + UDP-N-acetylglucosamine enolpyruvate  (cytosol)
   Genes: 1590_._344_._peg_._1399

9. Phosphoenolpyruvate:UDP-N-acetyl-D-glucosamine 1-carboxyvinyl-transferase, EC 2.5.1.7
   UDP-N-acetylglucosamine + Phosphoenolpyruvate ⇌ Phosphate + UDP-N-acetylglucosamine enolpyruvate  (cytosol)
   Genes: 1590_._344_._peg_._1706 or 1590_._344_._peg_._2144

10. Acetyl-CoA:D-glucosamine-1-phosphate N-acetyltransferase, EC 2.3.1.157
   Acetyl-CoA + D-Glucosamine1-phosphate → CoA + H+ + N-Acetyl-D-glucosamine1-phosphate  (cytosol)
   Genes: 1590_._344_._peg_._1724 and 1590_._344_._peg_._1724

11. UTP:N-acetyl-alpha-D-glucosamine-1-phosphate uridylyltransferase, EC 2.7.7.23
   UTP + N-Acetyl-D-glucosamine1-phosphate ⇌ PPi + UDP-N-acetylglucosamine  (cytosol)
   Genes: (1590_._344_._peg_._1724 and 1590_._344_._peg_._1724) or 1590_._344_._peg_._35

12. UDP-N-acetyl-D-glucosamine 2-epimerase, EC 3.2.1.183, 5.1.3.14
   H2O + UDP-N-acetylglucosamine → UDP + N-Acetyl-D-mannosamine  (cytosol)
   Genes: 1590_._344_._peg_._2027

13. UDP-N-acetyl-D-glucosamine 4-epimerase, EC 5.1.3.2, 5.1.3.7
   UDP-N-acetylglucosamine ⇌ UDP-N-acetyl-D-galactosamine  (cytosol)
   Genes: 1590_._344_._peg_._1174 or 1590_._344_._peg_._159 or 1590_._344_._peg_._2188

14. UDP-N-acetyl-D-glucosamine 2-epimerase, EC 5.1.3.14
   UDP-N-acetylglucosamine ⇌ UDP-N-acetyl-D-mannosamine  (cytosol)
   Genes: 1590_._344_._peg_._2027

15. ATP:D-galacturonate 1-phosphotransferase, EC 2.7.1.44
   ATP + D-Galacturonate ⇌ ADP + H+ + D-Galacturonate 1-phosphate  (cytosol)
   Genes: 1590_._344_._peg_._912

Genes: 1590_._344_._peg_._88, 1590_._344_._peg_._2027, 1590_._344_._peg_._1174, 1590_._344_._peg_._159, 1590_._344_._peg_._2188, 1590_._344_._peg_._2234, 1590_._344_._peg_._2460, 1590_._344_._peg_._89, 1590_._344_._peg_._396, 1590_._344_._peg_._87, 1590_._344_._peg_._1399, 1590_._344_._peg_._1706, 1590_._344_._peg_._2144, 1590_._344_._peg_._1724, 1590_._344_._peg_._912, 1590_._344_._peg_._1393, 1590_._344_._peg_._35